Galactose metabolism in Ligilactobacillus aviarius
Subsystem of Lactobacillus aviarius strain UMNLAv7 (Tjmoutinho/Lactobacillus), a genome-scale metabolic model of Ligilactobacillus aviarius. It holds 12 reactions and 13 genes.
The model file names no subsystems; reactions are grouped by the subsystem or pathway that their identifiers have in BiGG, VMH, KEGG or MetaCyc, so a group may be only a fragment of its pathway.

reaction | equation | compartment | EC | gene rule | PMID
UTP:D-Tagatose 6-phosphate 1-phosphotransferase | UTP + D-Tagatose 6-phosphate ⇌ UDP + H+ + D-Tagatose 1,6-biphosphate | cytosol | 2.7.1.11 | 1606__SBML_DOT8SBML_DOT__peg_._274 or 1606__SBML_DOT8SBML_DOT__peg_._390 | -
CTP:D-Tagatose 6-phosphate 1-phosphotransferase | CTP + D-Tagatose 6-phosphate ⇌ H+ + CDP + D-Tagatose 1,6-biphosphate | cytosol | 2.7.1.11 | 1606__SBML_DOT8SBML_DOT__peg_._274 or 1606__SBML_DOT8SBML_DOT__peg_._390 | -
ATP:D-tagatose-6-phosphate 1-phosphotransferase | ATP + D-Tagatose 6-phosphate ⇌ ADP + H+ + D-Tagatose 1,6-biphosphate | cytosol | 2.7.1.11, 2.7.1.144, 2.7.1.56 | 1606__SBML_DOT8SBML_DOT__peg_._397 or 1606__SBML_DOT8SBML_DOT__peg_._137 or (1606__SBML_DOT8SBML_DOT__peg_._274 or 1606__SBML_DOT8SBML_DOT__peg_._390) or 1606__SBML_DOT8SBML_DOT__peg_._57 | -
ITP:D-Tagatose 6-phosphate 1-phosphotransferase | ITP + D-Tagatose 6-phosphate ⇌ H+ + IDP + D-Tagatose 1,6-biphosphate | cytosol | 2.7.1.11 | 1606__SBML_DOT8SBML_DOT__peg_._274 or 1606__SBML_DOT8SBML_DOT__peg_._390 | -
UDPglucose 4-epimerase | UDP-glucose ⇌ UDP-galactose | cytosol | 5.1.3.2 | 1606__SBML_DOT8SBML_DOT__peg_._59 or 1606__SBML_DOT8SBML_DOT__peg_._637 or 1606__SBML_DOT8SBML_DOT__peg_._77 or 1606__SBML_DOT8SBML_DOT__peg_._79 or 1606__SBML_DOT8SBML_DOT__peg_._968 | -
UDP-D-galactopyranose furanomutase | UDP-galactose ⇌ UDP-D-galacto-1,4-furanose | cytosol | 5.4.99.9 | 1606__SBML_DOT8SBML_DOT__peg_._579 | -
UTP:alpha-D-galactose-1-phosphate uridylyltransferase | UTP + D-Galactose 1-phosphate ⇌ PPi + UDP-galactose | cytosol | 2.7.7.10 | 1606__SBML_DOT8SBML_DOT__peg_._56 | -
a-galactosidase (stachyose) | H2O + Stachyose → Galactose + Melitose | cytosol | 3.2.1.22 | 1606__SBML_DOT8SBML_DOT__peg_._55 | -
melibiose galactohydrolase | H2O + Melibiose ⇌ D-Glucose + Galactose | cytosol | 3.2.1.22 | 1606__SBML_DOT8SBML_DOT__peg_._55 | -
ATP:D-galactose 1-phosphotransferase | ATP + Galactose ⇌ ADP + H+ + D-Galactose 1-phosphate | cytosol | 2.7.1.6 | 1606__SBML_DOT8SBML_DOT__peg_._57 | -
Raffinose galactohydrolase | H2O + Melitose → Sucrose + Galactose | cytosol | 3.2.1.22 | 1606__SBML_DOT8SBML_DOT__peg_._55 | -
rxn03838 | H2O + Manninotriose → Galactose + Melibiose | cytosol | 3.2.1.22 | 1606__SBML_DOT8SBML_DOT__peg_._55 | -